AGORA 1.03 Porphyromonas somerae DSM 23386: Nucleotide interconversion
Organism: Porphyromonas somerae DSM 23386
63 reactions and 22 genes.

- 2,3-cyclic UMP(1-) + H2O -> 3-UMP(2-) + H+ in the cytosol. 2,3-Cyclic UMP 3-nucleotidohydrolase, encoded by g.29662.CDS.521.
- 2,3-Cyclic CMP + H2O -> 3-cmp + H+ in the cytosol. 2,3-Cyclic CMP 3-nucleotidohydrolase, encoded by g.29662.CDS.521.
- 2,3-Cyclic AMP + H2O -> 3-AMP(2-) + H+ in the cytosol. 2,3-Cyclic AMP 3-nucleotidohydrolase, encoded by g.29662.CDS.521.
- 2,3-Cyclic GMP + H2O -> 3-GMP + H+ in the cytosol. 2,3-Cyclic GMP 3-nucleotidohydrolase, encoded by g.29662.CDS.521.
- ATP + Deoxycytidine <-> ADP + dCMP + H+ in the cytosol. deoxycytidine kinase, no gene assigned.
- ATP + dCMP <-> ADP + dCDP in the cytosol. Cytidylate Kinase (dCMP) (EC 2.7.4.13, 2.7.4.14, 2.7.4.25), encoded by g.29662.CDS.38 or g.29662.CDS.856.
- AMP + dCTP <-> ADP + dCDP in the cytosol. adenylate kinase (dCTP), encoded by 1122975.3.peg.1516.
- ATP + dCDP <-> ADP + dCTP in the cytosol. Nucleoside-Diphosphate Kinase (ATP:dCDP) (EC 2.7.4.6), no gene assigned.
- AMP + ATP <-> 2 ADP in the cytosol. Adenylate Kinase (EC 2.7.4.3), encoded by 1122975.3.peg.1516.
- AMP + GTP <-> ADP + GDP in the cytosol. Adentylate Kinase (GTP) (EC 2.7.4.10, 2.7.4.4), encoded by 1122975.3.peg.1516.
- ADPribose + H2O -> AMP + 2 H+ + alpha-D-Ribose 5-phosphate in the cytosol. ADPribose Diphosphatase (EC 3.6.1.13), no gene assigned.
- L-aspartate(1-) + GTP + IMP -> N6-(1,2-Dicarboxyethyl)-AMP + GDP + 2 H+ + phosphate in the cytosol. Adenylosuccinate Synthase (EC 6.3.4.4), encoded by 1122975.3.peg.1466.
- H2O + adenosine 3,5-bismonophosphate(4-) -> AMP + phosphate in the cytosol. 3, 5-Bisphosphate Nucleotidase (EC 3.1.3.7, 3.1.3.97), encoded by unknown gene.
- ATP + Cytidine -> ADP + CMP + H+ in the cytosol. ATPcytidine 5-Phosphotransferase (EC 2.7.1.213, 2.7.1.48), encoded by g.29662.CDS.1770.
- Cytidine + GTP -> CMP + GDP + H+ in the cytosol. cytidine kinase (GTP) (EC 2.7.1.213, 2.7.1.48), encoded by g.29662.CDS.1770.
- ATP + CMP <-> ADP + CDP in the cytosol. Cytidylate Kinase (CMP) (EC 2.7.4.14, 2.7.4.25), encoded by g.29662.CDS.38 or g.29662.CDS.856.
- AMP + CTP <-> ADP + CDP in the cytosol. adenylate kinase (CTP), encoded by 1122975.3.peg.1516.
- ATP + CDP <-> ADP + CTP in the cytosol. Nucleoside-Diphosphate Kinase (ATP:CDP) (EC 2.7.4.6), no gene assigned.
- CTP + Reduced thioredoxin -> dCTP + H2O + Oxidized thioredoxin in the cytosol. ribonucleoside-triphosphate reductase (CTP) (EC 1.17.4.2), encoded by g.29662.CDS.55.
- ATP + Deoxyuridine -> ADP + dUMP + H+ in the cytosol. Deoxyuridine Kinase (ATP:Deoxyuridine) (EC 2.7.1.145, 2.7.1.21), encoded by g.29662.CDS.1535.
- dUMP + 5,10-Methylenetetrahydrofolate -> 7,8-Dihydrofolate + dTMP in the cytosol. Thymidylate Synthase (EC 2.1.1.45), encoded by g.29662.CDS.253.
- ATP + dTMP -> ADP + dTDP in the cytosol. DTMP Kinase (EC 2.7.4.12, 2.7.4.13, 2.7.4.9), encoded by unknown gene.
- AMP + dTTP <-> ADP + dTDP in the cytosol. adenylate kinase (dTTP), encoded by 1122975.3.peg.1516.
- ATP + dTDP <-> ADP + dTTP in the cytosol. Nucleoside-Diphosphate Kinase (ATP:dTDP) (EC 2.7.4.6), no gene assigned.
- dTTP + H2O -> dTMP + H+ + Diphosphate in the cytosol. Nucleoside triphosphate pyrophosphorylase (dttp) (EC 3.6.1.19, 3.6.1.9), no gene assigned.
- ATP + dUMP <-> ADP + dUDP in the cytosol. ATP:dUMP Phosphotransferase, encoded by g.29662.CDS.682 or g.29662.CDS.791.
- AMP + dUTP <-> ADP + dUDP in the cytosol. adenylate kinase (dUTP), encoded by 1122975.3.peg.1516.
- ATP + dUDP <-> ADP + dUTP in the cytosol. Nucleoside-Diphosphate Kinase (ATP:dUDP) (EC 2.7.4.6), no gene assigned.
- Deoxyuridine + phosphate <-> 2-Deoxy-D-ribose 1-phosphate + uracil in the cytosol. Deoxyuridine Phosphorylase (EC 2.4.2.1, 2.4.2.2, 2.4.2.3), encoded by g.29662.CDS.652 or g.29662.CDS.120.
- H2O + IMP + NAD+ -> H+ + NADH + Xanthosine 5-phosphate in the cytosol. IMP Dehydrogenase (EC 1.1.1.205), encoded by 1122975.3.peg.1432.
- ATP + L-glutamine + H2O + Xanthosine 5-phosphate -> AMP + L-glutamate(1-) + GMP + 2 H+ + Diphosphate in the cytosol. GMP Synthase (EC 6.3.5.2), encoded by 1122975.3.peg.1393.
- ATP + GMP <-> ADP + GDP in the cytosol. Guanylate Kinase (GMP:ATP) (EC 2.7.4.8), encoded by g.29662.CDS.791 or g.29662.CDS.791.
- dATP + GMP <-> dADP + GDP in the cytosol. guanylate kinase (GMPdATP) (EC 2.7.4.8), encoded by g.29662.CDS.791.
- AMP + dATP <-> ADP + dADP in the cytosol. adenylate kinase (dATP), encoded by 1122975.3.peg.1516.
- ATP + dADP <-> ADP + dATP in the cytosol. Nucleoside-Diphosphate Kinase (ATP:dADP) (EC 2.7.4.6), no gene assigned.
- ATP + dAMP(2-) <-> ADP + dADP in the cytosol. ATP:AMP Phosphotransferase Ec:2.7.4.11, encoded by g.29662.CDS.1177.
- GMP + H2O -> Guanosine + phosphate in the cytosol. 5-Nucleotidase (GMP) (EC 3.1.3.5), encoded by g.29662.CDS.521.
- H2O + Xanthosine 5-phosphate -> phosphate + xanthosine in the cytosol. 5-Nucleotidase (XMP) (EC 3.1.3.5), encoded by g.29662.CDS.521.
- phosphate + xanthosine <-> alpha-D-Ribose 1-phosphate + Xanthine in the cytosol. Purine-Nucleoside Phosphorylase (Xanthosine) (EC 2.4.2.-, 2.4.2.1), encoded by g.29662.CDS.120 or g.29662.CDS.652.
- Adenosine + phosphate <-> Adenine + alpha-D-Ribose 1-phosphate in the cytosol. Purine-Nucleoside Phosphorylase (Adenosine) (EC 2.4.2.1), encoded by g.29662.CDS.120 or g.29662.CDS.652.
- ATP + GDP <-> ADP + GTP in the cytosol. Nucleoside-Diphosphate Kinase (ATP:GDP) (EC 2.7.4.6), no gene assigned.
- ATP + UDP <-> ADP + UTP in the cytosol. Nucleoside-Diphosphate Kinase (ATP:UDP) (EC 2.7.4.6), no gene assigned.
- ATP + Ammonium + UTP -> ADP + CTP + 2 H+ + phosphate in the cytosol. CTP Synthase (NH3) (EC 6.3.4.2), encoded by g.29662.CDS.443.
- Cytidine + UTP -> CMP + H+ + UDP in the cytosol. UTPcytidine 5-phosphotransferase, encoded by g.29662.CDS.1770.
- Reduced thioredoxin + UTP -> dUTP + H2O + Oxidized thioredoxin in the cytosol. ribonucleoside-triphosphate reductase (UTP) (EC 1.17.4.2), encoded by g.29662.CDS.55.
- AMP + UTP <-> ADP + UDP in the cytosol. Uridine triphosphate:AMP phosphotransferase, encoded by 1122975.3.peg.1516.
- dAMP(2-) + H2O -> 2-deoxyadenosine + phosphate in the cytosol. 5-Nucleotidase (dAMP) (EC 3.1.3.5, 3.1.3.89), encoded by g.29662.CDS.521.
- AMP + H2O -> Adenosine + phosphate in the cytosol. 5-Nucleotidase (AMP) (EC 3.1.3.5), encoded by g.29662.CDS.521.
- Adenosine + ATP -> ADP + AMP + H+ in the cytosol. Adenosine Kinase (EC 2.7.1.20, 2.7.1.74), encoded by g.29662.CDS.1261.
- H2O + Guanosine 3,5-bis(diphosphate) -> GDP + Diphosphate in the cytosol. guanosine-3,5-bis(diphosphate) 3-diphosphatase (EC 3.1.7.2), encoded by g.29662.CDS.1074 or g.29662.CDS.99.
- ATP + Reduced thioredoxin -> dATP + H2O + Oxidized thioredoxin in the cytosol. ribonucleoside-triphosphate reductase (ATP) (EC 1.17.4.2), encoded by g.29662.CDS.55.
- GTP + Reduced thioredoxin -> dGTP + H2O + Oxidized thioredoxin in the cytosol. ribonucleoside-triphosphate reductase (GTP) (EC 1.17.4.2), encoded by g.29662.CDS.55.
- AMP + dGTP <-> ADP + dGDP in the cytosol. adenylate kinase (dGTP), encoded by 1122975.3.peg.1516.
- ATP + dGMP <-> ADP + dGDP in the cytosol. Deoxyguanylate Kinase (dGMP:ATP) (EC 2.7.4.12, 2.7.4.13, 2.7.4.8), encoded by g.29662.CDS.791 or g.29662.CDS.791.
- ATP + dGDP <-> ADP + dGTP in the cytosol. Nucleoside-Diphosphate Kinase (ATP:dGDP) (EC 2.7.4.6), no gene assigned.
- dGTP + H2O -> Deoxyguanosine + triphosphate(5-) in the cytosol. Nucleoside triphosphate tripolyhydrolase (EC 3.1.5.1), encoded by g.29662.CDS.787.
- ATP + Deoxyguanosine -> ADP + dGMP + H+ in the cytosol. ATP:Deoxyguanosine 5-Phosphotransferase, no gene assigned.
- dGMP + H2O -> Deoxyguanosine + phosphate in the cytosol. 5-Nucleotidase (dGMP) (EC 3.1.3.5, 3.1.3.89), encoded by g.29662.CDS.521.
- AMP + triphosphate(5-) <-> ADP + Diphosphate in the cytosol. adenylate kinase (Inorganic triphosphate) (EC 2.7.4.3), encoded by g.29662.CDS.1177.
- ATP + Thymidine -> ADP + dTMP + H+ in the cytosol. Thymidine Kinase (ATP:Thymidine) (EC 2.7.1.145, 2.7.1.21), encoded by g.29662.CDS.1535.
- ATP + UMP <-> ADP + UDP in the cytosol. UMP Kinase (EC 2.7.4.14, 2.7.4.22, 2.7.4.4), encoded by 1122975.3.peg.326.
- Cytidine + ITP(3-) -> CMP + H+ + IDP(3-) in the cytosol. ITPcytidine 5-phosphotransferase, encoded by g.29662.CDS.38 or g.29662.CDS.856.
- ATP + IDP(3-) <-> ADP + ITP(3-) in the cytosol. Nucleoside-Diphosphate Kinase (ATP:IDP) (EC 2.7.4.6), no gene assigned.